Path2Models BMID000000141108: Thiamine metabolism
Organism: Aspergillus oryzae (strain ATCC 42149 / RIB 40)
8 reactions and 4 genes.
The model assigns no subsystems; reactions are grouped by the KEGG pathway of their KEGG reaction, so a group may be only a fragment of its pathway. Arrows are two-way because the pipeline did not curate directions.

- Thiamin triphosphate + ADP <=> ATP + Thiamine diphosphate in the intracellular. ATP:thiamine-diphosphate phosphotransferase (EC 2.7.4.15, 2.7.6.2), encoded by AOR_1_3020174.
- H(+) + AMP + Thiamine diphosphate <=> ATP + Thiamine in the intracellular. ATP:thiamine diphosphotransferase (EC 2.7.6.2), encoded by AOR_1_3020174.
- Thiamin triphosphate + H2O <=> H(+) + Thiamine diphosphate + phosphate in the intracellular. Thiamin-triphosphate phosphohydrolase (EC 3.6.1.28), encoded by AOR_1_3020174.
- L-cysteine zwitterion + [Enzyme]-cysteine <=> L-alanine zwitterion + [Enzyme]-S-sulfanylcysteine in the intracellular. L-cysteine:[ThiI] sulfurtransferase (EC 2.8.1.7), encoded by AOR_1_1076084.
- H(+) + ADP + 4-methyl-5-(2-phosphonatooxyethyl)thiazole(2-) <=> ATP + 5-(2-hydroxyethyl)-4-methylthiazole in the intracellular. ATP:4-methyl-5-(2-hydroxyethyl)-thiazole 2-phosphotransferase (EC 2.7.1.50), encoded by AOR_1_1340054.
- 2-Methyl-4-amino-5-hydroxymethylpyrimidine diphosphate + ADP <=> ATP + 4-amino-2-methyl-5-phosphonatomethylpyrimidine(2-) in the intracellular. ATP:4-amino-2-methyl-5-phosphomethylpyrimidine phosphotransferase (EC 2.7.4.7), encoded by AOR_1_948054.
- H(+) + ADP + 4-amino-2-methyl-5-phosphonatomethylpyrimidine(2-) <=> ATP + 4-amino-5-hydroxymethyl-2-methylpyrimidine in the intracellular. ATP:4-amino-5-hydroxymethyl-2-methylpyrimidine 5-phosphotransferase (EC 2.7.1.49), encoded by AOR_1_948054.
- H(+) + 2-Methyl-4-amino-5-hydroxymethylpyrimidine diphosphate + 4-methyl-5-(2-phosphonatooxyethyl)thiazole(2-) <=> diphosphate(3-) + thiamine(1+) monophosphate(2-) in the intracellular. 2-methyl-4-amino-5-hydroxymethylpyrimidine-diphosphate:4-methyl-5-(2-phosphoethyl)-thiazole 2-methyl-4-aminopyridine-5-methenyltransferase (EC 2.5.1.3), encoded by AOR_1_1340054.

Genes: AOR_1_3020174, AOR_1_1076084, AOR_1_1340054, AOR_1_948054